INTRACELLULAR SOURCE/SINK in an organism or community that the file does not name
Subsystem of reduced_model_S26 (LewisLabUCSD/iCHO3K), a genome-scale metabolic model of an organism or community that the file does not name. It holds 5 reactions.

Boundary reactions, lysosome, both ways: 2',3'-Cyclic AMP.

Boundary reactions, endoplasmic reticulum, both ways: glycophosphatidylinositol (gpi)-anchored protein precursor.

Boundary reactions, Golgi apparatus, both ways: protein-linked serine or threonine residue (o-glycosylation site).

Boundary reactions, cytosol, both ways: tyr-194 of apo-glycogenin protein (primer for glycogen synthesis).

Boundary reactions, nucleus, both ways: dna cytosine.